L_lactis_310 (DriesClose/Validation-PaRMMoSaHN): UDP-N-acetyl-alpha-D-mannosaminouronate biosynthesis
Organism: an organism or community that the file does not name
3 reactions and 1 gene.

reaction | equation | compartment | EC | gene rule | PMID
UDP-N-acetyl-D-glucosamine 2-epimerase | H2O + UDP-N-acetylglucosamine -> UDP + N-Acetyl-D-mannosamine | cytosol | 5.1.3.14 | MAHDIM_07225 | -
UDP-N-acetyl-D-glucosamine 2-epimerase | UDP-N-acetylglucosamine <-> UDP-N-acetyl-D-mannosamine | cytosol | 5.1.3.14 | MAHDIM_07225 | -
N-acetyl-D-mannosamine N-acetylmannosaminohydrolase | H2O + UDP-N-acetyl-D-mannosamine -> UDP + N-Acetyl-D-mannosamine | cytosol | 5.1.3.14 | MAHDIM_07225 | -